2420309.3 (emmamglass/PATHGENN): Glycolysis / Gluconeogenesis
Organism: Streptococcus sp. FDAARGOS_521
27 reactions and 39 genes.
The model file names no subsystems; reactions are grouped by the subsystem or pathway that their identifiers have in BiGG, VMH, KEGG or MetaCyc, so a group may be only a fragment of its pathway.
The model names genes by KEGG entries, such as sag:SAG0128. These are probably homologs, not this organism's own genes.

1. (S)-Lactate:NAD+ oxidoreductase (rxn34240_c), EC 1.1.1.27
   L-Lactate + NAD <=> NADH + Pyruvate + H+  (cytosol)
   Genes: sag:SAG0128 or sag:SAG0959

2. pyruvate dehydrogenase E1 component alpha subunit (rxn31361_c), EC 1.2.4.1, 2.2.1.6, 4.1.1.1
   Pyruvate + TPP + H+ => 2-Hydroxyethyl-ThPP + CO2  (cytosol)
   Genes: sag:SAG0878 or sag:SAG1192 or sag:SAG0879

3. 2-(alpha-Hydroxyethyl)thiamine diphosphate:lipoamide (rxn34254_c), EC 1.2.4.1
   Lipoamide + 2-Hydroxyethyl-ThPP <=> TPP + S-Acetyldihydrolipoamide  (cytosol)
   Genes: sag:SAG0878 or sag:SAG0879

4. DIHYDLIPACETRANS-RXN (rxn38077_c), EC 2.3.1.12
   Acetyl-CoA + Dihydrolipoamide <=> CoA + S-Acetyldihydrolipoamide  (cytosol)
   Genes: sag:SAG0880

5. ATP:pyruvate 2-O-phosphotransferase (rxn35242_c), EC 2.7.1.40
   ADP + Phosphoenolpyruvate + H+ <=> ATP + Pyruvate  (cytosol)
   Genes: sag:SAG0941

6. Enzyme N6-(Dihydrolipoyl)Lysine:Nad+ Oxidoreductase; Dihydrolipoyl Dehydrogenase (rxn31329_c), EC 1.8.1.4
   Dihydrolipoamide-E + NAD <=> Enzyme N6-(lipoyl)lysine + NADH + H+  (cytosol)
   Genes: ckn:Calkro_1927 or sag:SAG0881 or oih:OB1415

7. Phosphoglucomutase (rxn33867_c), EC 5.4.2.2, 5.4.2.5
   Glucose-1-phosphate <=> D-glucose-6-phosphate  (cytosol)
   Genes: stur:STURON_00823 or san:gbs1100

8. Glucose-6-Phosphate Isomerase (rxn34220_c), EC 5.1.3.15, 5.3.1.9
   D-glucose-6-phosphate <=> beta-D-Glucose 6-phosphate  (cytosol)
   Genes: eio:H9L01_02140 or splb:SFPGR_17730 or sag:SAG0402

9. Salicin 6-phosphate glucohydrolase (rxn03482_c), EC 3.2.1.86
   Salicin-6P + H2O <=> Saligenin + beta-D-Glucose 6-phosphate  (cytosol)
   Genes: sagn:W903_1187 or sag:SAG0791 or sof:NCTC11214_02786

10. Arbutin 6-phosphate glucohydrolase (rxn03481_c), EC 3.2.1.86
   Arbutin-6P + H2O <=> Quinol + beta-D-Glucose 6-phosphate  (cytosol)
   Genes: sagn:W903_1187 or sag:SAG0791 or sof:NCTC11214_02786

11. Glucokinase (rxn33404_c), EC 2.7.1.1, 2.7.1.2
   ATP + beta-D-Glucose <=> ADP + H+ + beta-D-Glucose 6-phosphate  (cytosol)
   Genes: fmo:C4N19_01680 or sag:SAG0471 or myl:C3E77_01360

12. Glucose-6-Phosphate Isomerase (rxn33486_c), EC 5.3.1.9
   beta-D-Glucose 6-phosphate <=> D-fructose-6-phosphate  (cytosol)
   Genes: eio:H9L01_02140 or sag:SAG0402

13. ALCOHOL-DEHYDROG-RXN (rxn38034_c), EC 1.1.1.1, 1.1.1.71
   Ethanol + NAD <=> Acetaldehyde + NADH + H+  (cytosol)
   Genes: sag:SAG0054 or sag:SAG0428 or sag:SAG0053 or std:SPPN_10495

14. Aldose 1-epimerase (rxn34185_c), EC 5.1.3.3
   D-Glucose <=> beta-D-Glucose  (cytosol)
   Genes: cga:Celgi_3056 or ssv:SSU98_0443

15. ATP:alpha-D-glucose 6-phosphotransferase (rxn38359_c), EC 2.7.1.1, 2.7.1.2
   ATP + ALPHA-D-GLUCOSE <=> 6-O-phosphonato-alpha-D-glucopyranose + ADP + H+  (cytosol)
   Genes: fmo:C4N19_01680 or sag:SAG0471 or myl:C3E77_01360

16. RXN-6182 (rxn38399_c), EC 5.3.1.9
   6-O-phosphonato-alpha-D-glucopyranose <=> 6-O-phosphonato-beta-D-fructofuranose  (cytosol)
   Genes: eio:H9L01_02140 or sag:SAG0402

17. 6-phosphofructokinase (rxn38004_c), EC 2.7.1.11
   ATP + 6-O-phosphonato-beta-D-fructofuranose <=> 1,6-di-O-phosphonato-beta-D-fructofuranose + ADP + H+  (cytosol)
   Genes: sag:SAG0940

18. D-fructose 1,6-diphosphatase (rxn30665_c), EC 3.1.3.11
   H2O + 1,6-di-O-phosphonato-beta-D-fructofuranose <=> Phosphate + 6-O-phosphonato-beta-D-fructofuranose  (cytosol)
   Genes: sag:SAG0516

19. 1,6-Diphosphofructose aldolase (rxn38097_c), EC 4.1.2.13
   1,6-di-O-phosphonato-beta-D-fructofuranose <=> Glycerone-phosphate + Glyceraldehyde3-phosphate  (cytosol)
   Genes: sag:SAG0127

20. Triosephosphate Isomerase (rxn33035_c), EC 5.3.1.1
   Glyceraldehyde3-phosphate <=> Glycerone-phosphate  (cytosol)
   Genes: sag:SAG0763

21. 3-phosphoglyceraldehyde dehydrogenase (rxn38113_c), EC 1.2.1.12, 1.2.1.59
   Phosphate + Glyceraldehyde3-phosphate + NAD <=> 1,3-Bisphospho-D-glycerate + NADH + H+  (cytosol)
   Genes: sag:SAG1768

22. 3-PGK (rxn38257_c), EC 2.7.2.3
   ATP + 3-Phosphoglycerate <=> ADP + 1,3-Bisphospho-D-glycerate  (cytosol)
   Genes: stg:MGAS15252_1445 or dsd:GD606_04755

23. D-glyceraldehyde 3-phosphate:NADP+ oxidoreductase (rxn00779_c), EC 1.2.1.9
   H2O + NADP + Glyceraldehyde3-phosphate <=> NADPH + 2 H+ + 3-Phosphoglycerate  (cytosol)
   Genes: sag:SAG0823

24. 2-Phospho-D-glycerate 2,3-phosphomutase (rxn35234_c), EC 5.4.2.1, 5.4.2.11, 5.4.2.12
   3-Phosphoglycerate <=> 2-Phospho-D-glycerate  (cytosol)
   Genes: sag:SAG0764 or fsm:CCS41_04070

25. 14-3-2-protein (rxn37953_c), EC 4.2.1.11
   2-Phospho-D-glycerate <=> H2O + Phosphoenolpyruvate  (cytosol)
   Genes: sag:SAG0628

26. Protein-N(pai)-phosphohistidine:sugar N(pai)-phosphotransferase (rxn06860_c), EC 2.7.1.69
   Ursin + Protein N-pros-phosphohistidine <=> Arbutin-6P + Protein histidine  (cytosol)
   Genes: cbei:LF65_00757

27. Protein-N(pai)-phosphohistidine:sugar N(pai)-phosphotransferase (rxn06678_c), EC 2.7.1.69
   Salicin + Protein N-pros-phosphohistidine <=> Salicin-6P + Protein histidine  (cytosol)
   Genes: cbei:LF65_00757

Genes: sag:SAG1768, sag:SAG0128, sag:SAG0959, ckn:Calkro_1927, sag:SAG0881, oih:OB1415, sagn:W903_1187, sag:SAG0791, sof:NCTC11214_02786, stur:STURON_00823, san:gbs1100, sag:SAG0054, sag:SAG0428, sag:SAG0053, std:SPPN_10495, stg:MGAS15252_1445, dsd:GD606_04755, cga:Celgi_3056, ssv:SSU98_0443, sag:SAG0878, sag:SAG1192, sag:SAG0879, sag:SAG0880, sag:SAG0940, fmo:C4N19_01680, sag:SAG0471, myl:C3E77_01360, sag:SAG0764, fsm:CCS41_04070, eio:H9L01_02140, splb:SFPGR_17730, sag:SAG0402, sag:SAG0516, cbei:LF65_00757, sag:SAG0127, sag:SAG0763, sag:SAG0823, sag:SAG0628, sag:SAG0941